One subsystem of SRR9222247.asm1 (Gibbons-Lab/2021_microbiome_course_data), a genome-scale metabolic model of an organism or community that the file does not name: 29 reactions and 28 genes.
The model file names no subsystems; reactions are grouped by the subsystem or pathway that their identifiers have in BiGG, VMH, KEGG or MetaCyc, so a group may be only a fragment of its pathway.

reaction | equation | compartment | EC | gene rule | PMID
Adenylosuccinate synthase | L-Aspartate + GTP + IMP => N6-(1,2-Dicarboxyethyl)-AMP + GDP + 2 H+ + Phosphate | cytosol | 6.3.4.4 | k79_34_5 | -
Adenylsuccinate lyase | N6-(1,2-Dicarboxyethyl)-AMP <=> AMP + Fumarate | cytosol | 4.3.2.2 | k79_34_10 | -
Adenylosuccinate lyase | (S)-2-[5-Amino-1-(5-phospho-D-ribosyl)imidazole-4-carboxamido]succinate <=> 5-Amino-1-(5-Phospho-D-ribosyl)imidazole-4-carboxamide + Fumarate | cytosol | 4.3.2.2 | k79_34_10 | -
Phosphoribosylaminoimidazolecarboxamide formyltransferase | 10-Formyltetrahydrofolate + 5-Amino-1-(5-Phospho-D-ribosyl)imidazole-4-carboxamide <=> 5-Formamido-1-(5-phospho-D-ribosyl)imidazole-4-carboxamide + 5,6,7,8-Tetrahydrofolate | cytosol | 2.1.2.3 | k79_86_4 | -
IMP cyclohydrolase | H2O + IMP <=> 5-Formamido-1-(5-phospho-D-ribosyl)imidazole-4-carboxamide | cytosol | 2.1.2.3, 3.5.4.10 | k79_86_4 | -
Phosphoribosylglycinamide formyltransferase | 10-Formyltetrahydrofolate + N1-(5-Phospho-D-ribosyl)glycinamide <=> N2-Formyl-N1-(5-phospho-D-ribosyl)glycinamide + H+ + 5,6,7,8-Tetrahydrofolate | cytosol | 2.1.2.2 | k79_86_3 or k79_86_5 or k79_86_6 | -
Phosphoribosylformylglycinamidine synthase | ATP + N2-Formyl-N1-(5-phospho-D-ribosyl)glycinamide + L-Glutamine + H2O => ADP + 2-(Formamido)-N1-(5-phospho-D-ribosyl)acetamidine + L-Glutamate + 2 H+ + Phosphate | cytosol | 6.3.5.3 | k79_86_9 | -
Phosphoribosylaminoimidazole synthase | ATP + 2-(Formamido)-N1-(5-phospho-D-ribosyl)acetamidine => ADP + 5-amino-1-(5-phospho-D-ribosyl)imidazole + H+ + Phosphate | cytosol | 6.3.3.1 | k79_86_3 or k79_86_6 | -
Phosphoribosylaminoimidazole carboxylase | 5-amino-1-(5-phospho-D-ribosyl)imidazole + ATP + Bicarbonate => 5-phosphoribosyl-5-carboxyaminoimidazole + ADP + H+ + Phosphate | cytosol | 6.3.4.18 | k79_86_10 or k79_86_11 | -
Phosphoribosylaminoimidazole carboxylase (mutase rxn) | 5-amino-1-(5-phospho-D-ribosyl)imidazole-4-carboxylate <=> 5-phosphoribosyl-5-carboxyaminoimidazole | cytosol | 5.4.99.18 | k79_86_11 | -
Fumarate dependent DHORD | (S)-Dihydroorotate + Fumarate => Orotate + Succinate | cytosol | 1.3.98.1 | k79_92_30 | -
Orotate phosphoribosyltransferase | Orotidine 5'-phosphate + Diphosphate <=> Orotate + 5-Phospho-alpha-D-ribose 1-diphosphate | cytosol | 2.4.2.10 | k79_92_37 | -
Glutamine phosphoribosyldiphosphate amidotransferase | L-Glutamine + H2O + 5-Phospho-alpha-D-ribose 1-diphosphate => L-Glutamate + Diphosphate + 5-Phospho-beta-D-ribosylamine | cytosol | 2.4.2.14 | k79_86_7 | -
Phosphoribosylglycinamide synthase | ATP + Glycine + 5-Phospho-beta-D-ribosylamine <=> ADP + N1-(5-Phospho-D-ribosyl)glycinamide + H+ + Phosphate | cytosol | 6.3.4.13 | k79_86_3 or k79_86_6 | -
GAR transformylase-T | ATP + Formate + N1-(5-Phospho-D-ribosyl)glycinamide => ADP + N2-Formyl-N1-(5-phospho-D-ribosyl)glycinamide + H+ + Phosphate | cytosol | 2.1.2.- | k79_86_10 or k79_86_5 | -
Aspartate carbamoyltransferase | L-Aspartate + Carbamoyl phosphate => N-Carbamoyl-L-aspartate + H+ + Phosphate | cytosol | 2.1.3.2 | k79_92_25 or k79_92_28 or (k79_92_25 and k79_92_26) | -
Dihydroorotase | (S)-Dihydroorotate + H2O <=> N-Carbamoyl-L-aspartate + H+ | cytosol | 3.5.2.3 | k79_92_25 or k79_92_26 | -
CTP synthase (glutamine) | ATP + L-Glutamine + H2O + UTP => ADP + CTP + L-Glutamate + 2 H+ + Phosphate | cytosol | 6.3.4.2 | k79_34_1 | -
Dihydoorotic acid dehydrogenase (quinone8) | (S)-Dihydroorotate + Ubiquinone-8 => Orotate + Ubiquinol-8 | cytosol | - | k79_92_29 or k79_92_30 or (k79_92_29 and k79_92_30) | -
Dihydroorotic acid (menaquinone-8) | (S)-Dihydroorotate + Menaquinone 8 => Menaquinol 8 + Orotate | cytosol | - | k79_92_30 or (k79_92_29 and k79_92_30) | -
Dihydoorotic acid dehydrogenase  irreversible | (S)-Dihydroorotate + O2 => Hydrogen peroxide + Orotate | cytosol | 1.3.99.11 | k79_92_29 and k79_92_30 | -
IMP dehydrogenase | H2O + IMP + NAD+ => H+ + NADH + Xanthosine 5'-phosphate | cytosol | 1.1.1.205 | k79_86_13 | -
GMP synthase | ATP + Ammonium + Xanthosine 5'-phosphate => AMP + GMP + 2 H+ + Diphosphate | cytosol | 6.3.5.2 | k79_92_9 | -
Guanylate kinase  GMPdATP | DATP + GMP <=> DADP + GDP | cytosol | 2.7.4.8 | k79_63_10 | -
GMP synthase | ATP + L-Glutamine + H2O + Xanthosine 5'-phosphate => AMP + L-Glutamate + GMP + 2 H+ + Diphosphate | cytosol | 6.3.5.2 | k79_92_9 | -
Orotidine-5'-phosphate decarboxylase | H+ + Orotidine 5'-phosphate => CO2 + UMP | cytosol | 4.1.1.23 | k79_92_36 or k79_92_37 | -
Phosphoribosylaminoimidazolesuccinocarboxamide synthase | 5-amino-1-(5-phospho-D-ribosyl)imidazole-4-carboxylate + L-Aspartate + ATP => (S)-2-[5-Amino-1-(5-phospho-D-ribosyl)imidazole-4-carboxamido]succinate + ADP + H+ + Phosphate | cytosol | 6.3.2.6 | k79_86_8 | -
Pseudouridine kinase | ATP + Pseudouridine => ADP + H+ + Pseudouridine 5 phosphate | cytosol | - | k79_42_64 | -
YUMP synthetase | Alpha-D-Ribose 5-phosphate + Uracil <=> H2O + Pseudouridine 5 phosphate | cytosol | - | k79_106_48 or (k79_106_48 and k79_31_7) or (k79_104_16 and k79_63_33 and k79_73_66) | -

Genes: k79_34_10, k79_34_5, k79_86_4, k79_86_10, k79_86_11, k79_92_25, k79_92_28, k79_92_26, k79_34_1, k79_92_29, k79_92_30, k79_86_3, k79_86_5, k79_86_6, k79_63_10, k79_86_7, k79_92_9, k79_86_13, k79_92_36, k79_92_37, k79_86_8, k79_86_9, k79_42_64, k79_106_48, k79_31_7, k79_104_16, k79_63_33, k79_73_66

Subsystem: Purine and Pyrimidine Biosynthesis